KBase model GCF_000243135.2: Terpenoid backbone biosynthesis
Organism: Desulfitobacterium dichloroeliminans LMG P-21439
12 reactions and 11 genes.
The model file names no subsystems; reactions are grouped by the subsystem or pathway that their identifiers have in BiGG, VMH, KEGG or MetaCyc, so a group may be only a fragment of its pathway.

- NADPH + H+ + 1-Hydroxy-2-methyl-2-butenyl 4-diphosphate => H2O + NADP + DMAPP in the cytosol. dimethyallyl diphosphate:NADP+ oxidoreductase (EC 1.17.1.2), encoded by DESDI_RS11280. KEGG R07219.
- Isopentenyldiphosphate + DMAPP => PPi + H+ + Geranyldiphosphate in the cytosol. Dimethylallyl-diphosphate:isopentenyl-diphosphate (EC 2.5.1.1), encoded by DESDI_RS11665. KEGG R01658.
- Isopentenyldiphosphate + Geranyldiphosphate => PPi + H+ + Farnesyldiphosphate in the cytosol. Geranyl-diphosphate:isopentenyl-diphosphate geranyltrans-transferase (EC 2.5.1.10), encoded by DESDI_RS11665. KEGG R02003.
- Isopentenyldiphosphate + Farnesyldiphosphate => PPi + H+ + Geranylgeranyl diphosphate in the cytosol. trans,trans-Farnesyl-diphosphate:isopentenyl-diphosphate farnesyltranstransferase (EC 2.5.1.29), encoded by (DESDI_RS11205 and DESDI_RS11115) or DESDI_RS06025. KEGG R02061.
- 8 Isopentenyldiphosphate + Farnesyldiphosphate <=> 8 PPi + 8 H+ + Bactoprenyl diphosphate in the cytosol. Undecaprenyl diphosphate synthase (EC 2.5.1.31), encoded by DESDI_RS12500.
- NADP + 2-C-methyl-D-erythritol4-phosphate <=> NADPH + H+ + 1-deoxy-D-xylulose5-phosphate in the cytosol. 1-Deoxy-D-xylulose-5-phosphate isomeroreductase (EC 1.1.1.267), encoded by DESDI_RS12485. KEGG R05688.
- NADH + H+ + 1-Hydroxy-2-methyl-2-butenyl 4-diphosphate => H2O + NAD + DMAPP in the cytosol. 1-hydroxy-2-methyl-2-(E)-butenyl 4-diphosphate reductase (dmpp) (EC 1.17.1.2), encoded by DESDI_RS11280. KEGG R08210.
- NADH + H+ + 1-Hydroxy-2-methyl-2-butenyl 4-diphosphate => H2O + NAD + Isopentenyldiphosphate in the cytosol. isopentenyl-diphosphate:NAD+ oxidoreductase (EC 1.17.1.2), encoded by DESDI_RS11280. KEGG R08209.
- CTP + 2-C-methyl-D-erythritol4-phosphate <=> PPi + 4--cytidine5-diphospho-2-C-methyl-D-erythritol in the cytosol. CTP: 2-C-Methyl-D-erythritol 4-phosphate cytidylyltransferase (EC 2.7.7.60), encoded by DESDI_RS14015 and DESDI_RS01965. KEGG R05633.
- ATP + 4--cytidine5-diphospho-2-C-methyl-D-erythritol <=> ADP + H+ + 2-phospho-4--cytidine5-diphospho-2-C-methyl-D-erythritol in the cytosol. ATP:4-(Cytidine 5'-diphospho)-2-C-methyl-D-erythritol 2-phosphotransferase (EC 2.7.1.148), encoded by DESDI_RS00250. KEGG R05634.
- 2-phospho-4--cytidine5-diphospho-2-C-methyl-D-erythritol <=> CMP + 2-C-methyl-D-erythritol2-4-cyclodiphosphate in the cytosol. 2-Phospho-4-(cytidine 5'-diphospho)-2-C-methyl-D-erythritol CMP-lyase (cyclizing) (EC 4.6.1.12), encoded by DESDI_RS01970. KEGG R05637.
- NADPH + H+ + 1-Hydroxy-2-methyl-2-butenyl 4-diphosphate => H2O + NADP + Isopentenyldiphosphate in the cytosol. isopentenyl-diphosphate:NAD(P)+ oxidoreductase (EC 1.17.1.2), encoded by DESDI_RS11280. KEGG R05884.